Pentose phosphate pathway in Dellaglioa algida
Subsystem of Lactobacillus algidus DSM 15638 (Tjmoutinho/Lactobacillus), a genome-scale metabolic model of Dellaglioa algida. It holds 16 reactions and 16 genes.
The model file names no subsystems; reactions are grouped by the subsystem or pathway that their identifiers have in BiGG, VMH, KEGG or MetaCyc, so a group may be only a fragment of its pathway.

1. ATP:D-ribose 5-phosphotransferase (rxn00772_c), EC 2.7.1.15
   ATP + D-Ribose ⇌ ADP + H+ + ribose-5-phosphate  (cytosol)
   Genes: 1423719_._4_._peg_._426 or 1423719_._4_._peg_._484

2. ATP:D-ribose-5-phosphate diphosphotransferase (rxn00770_c), EC 2.7.6.1
   ATP + ribose-5-phosphate ⇌ AMP + H+ + PRPP  (cytosol)
   Genes: 1423719_._4_._peg_._1474 or 1423719_._4_._peg_._467

3. D-Ribose 1,5-phosphomutase (rxn00778_c), EC 5.4.2.2, 5.4.2.7
   Ribose 1-phosphate ⇌ ribose-5-phosphate  (cytosol)
   Genes: 1423719_._4_._peg_._418

4. ATP:2-dehydro-3-deoxy-D-gluconate 6-phosphotransferase (rxn01123_c), EC 2.7.1.178, 2.7.1.45
   ATP + 2-keto-3-deoxygluconate ⇌ ADP + H+ + 2-Keto-3-deoxy-6-phosphogluconate  (cytosol)
   Genes: 1423719_._4_._peg_._1234

5. ATP:(R)-glycerate 2-phosphotransferase (rxn08647_c), EC 2.7.1.-, 2.7.1.165, 2.7.1.31
   ATP + Glycerate ⇌ ADP + H+ + 2-Phospho-D-glycerate  (cytosol)
   Genes: 1423719_._4_._peg_._906

6. 2-Deoxy-D-ribose 1-phosphate 1,5-phosphomutase (rxn01986_c), EC 5.4.2.7
   deoxyribose-1-phosphate ⇌ deoxyribose-5-phosphate  (cytosol)
   Genes: 1423719_._4_._peg_._418

7. 2-deoxy-D-ribose-5-phosphate acetaldehyde-lyase (D-glyceraldehyde-3-phosphate-forming) (rxn00784_c), EC 4.1.2.4
   deoxyribose-5-phosphate ⇌ Acetaldehyde + Glyceraldehyde3-phosphate  (cytosol)
   Genes: 1423719_._4_._peg_._417

8. Sedoheptulose-7-phosphate:D-glyceraldehyde-3-phosphate glycolaldehyde transferase (rxn01200_c), EC 2.2.1.1
   Glyceraldehyde3-phosphate + Sedoheptulose7-phosphate → ribose-5-phosphate + D-Xylulose5-phosphate  (cytosol)

9. D-Ribulose-5-phosphate 3-epimerase (rxn01116_c), EC 5.1.3.1
   D-Ribulose5-phosphate ⇌ D-Xylulose5-phosphate  (cytosol)
   Genes: 1423719_._4_._peg_._132 or 1423719_._4_._peg_._1345

10. D-Xylulose 5-phosphate D-glyceraldehyde-3-phosphate-lyase (adding phosphate; acetyl-phosphate-forming) (rxn01187_c), EC 4.1.2.22, 4.1.2.9
   Phosphate + D-Xylulose5-phosphate → H2O + Glyceraldehyde3-phosphate + Acetylphosphate  (cytosol)
   Genes: 1423719_._4_._peg_._408

11. Deoxyribokinase (rxn01987_c), EC 2.7.1.15
   ADP + H+ + deoxyribose-5-phosphate ⇌ ATP + Thyminose  (cytosol)
   Genes: 1423719_._4_._peg_._426 or 1423719_._4_._peg_._484

12. ATP:D-Gluconate 6-phosphotransferase (rxn01275_c), EC 2.7.1.12
   ATP + GLCN ⇌ ADP + H+ + 6-Phospho-D-gluconate  (cytosol)
   Genes: 1423719_._4_._peg_._292 or 1423719_._4_._peg_._292

13. 6-Phospho-D-gluconate:NADP+ 2-oxidoreductase (decarboxylating) (rxn01115_c), EC 1.1.1.351, 1.1.1.44
   NADP + 6-Phospho-D-gluconate → NADPH + CO2 + D-Ribulose5-phosphate  (cytosol)
   Genes: 1423719_._4_._peg_._1026 or 1423719_._4_._peg_._70

14. D-ribose-5-phosphate aldose-ketose-isomerase (rxn00777_c), EC 5.3.1.6
   D-Ribulose5-phosphate → ribose-5-phosphate  (cytosol)

15. beta-D-Glucose-6-phosphate:NADP+ 1-oxoreductase (rxn01975_c), EC 1.1.1.49
   NADP + beta-D-Glucose 6-phosphate ⇌ NADPH + H+ + 6-phospho-D-glucono-1-5-lactone  (cytosol)
   Genes: 1423719_._4_._peg_._1541

16. 6-Phospho-D-glucono-1,5-lactone lactonohydrolase (rxn01476_c), EC 3.1.1.31
   H2O + 6-phospho-D-glucono-1-5-lactone → H+ + 6-Phospho-D-gluconate  (cytosol)
   Genes: 1423719_._4_._peg_._1517

Genes: 1423719_._4_._peg_._426, 1423719_._4_._peg_._484, 1423719_._4_._peg_._1234, 1423719_._4_._peg_._132, 1423719_._4_._peg_._1345, 1423719_._4_._peg_._906, 1423719_._4_._peg_._1517, 1423719_._4_._peg_._418, 1423719_._4_._peg_._417, 1423719_._4_._peg_._1474, 1423719_._4_._peg_._467, 1423719_._4_._peg_._1026, 1423719_._4_._peg_._70, 1423719_._4_._peg_._408, 1423719_._4_._peg_._292, 1423719_._4_._peg_._1541